Transport, periplasmatic in Escherichia coli KTE59 (part 2 of 5)
Subsystem of AGORA2 Escherichia coli KTE59, a genome-scale metabolic model of Escherichia coli KTE59, version 2.01. It holds 1135 reactions.

211. Glucuronate transport in via proton symport N-(4-Hydroxyphenyl)Propanamide Glucuronide (AM5 Glucuronide), periplasmatic
   N-(4-Hydroxyphenyl)Propanamide Glucuronide (AM5 Glucuronide) [periplasm] + H+ [periplasm] -> N-(4-Hydroxyphenyl)Propanamide Glucuronide (AM5 Glucuronide) [cytosol] + H+ [cytosol]

212. beta-glucuronidase reaction product export N-(4-Hydroxyphenyl)Propanamide (AM5), periplasmatic
   N-(4-Hydroxyphenyl)Propanamide (AM5) [cytosol] -> N-(4-Hydroxyphenyl)Propanamide (AM5) [periplasm]

213. N-(4-Hydroxyphenyl)Propanamide (AM5) diffusion extracellular to periplasm
   N-(4-Hydroxyphenyl)Propanamide (AM5) [extracellular space] <-> N-(4-Hydroxyphenyl)Propanamide (AM5) [periplasm]

214. Desmethylnoralfentanil Glucuronide (AM6 Glucuronide) diffusion extracellular to periplasm
   Desmethylnoralfentanil Glucuronide (AM6 Glucuronide) [extracellular space] <-> Desmethylnoralfentanil Glucuronide (AM6 Glucuronide) [periplasm]

215. Glucuronate transport in via proton symport Desmethylnoralfentanil Glucuronide (AM6 Glucuronide), periplasmatic
   Desmethylnoralfentanil Glucuronide (AM6 Glucuronide) [periplasm] + H+ [periplasm] -> Desmethylnoralfentanil Glucuronide (AM6 Glucuronide) [cytosol] + H+ [cytosol]

216. beta-glucuronidase reaction product export Desmethylnoralfentanil (AM6), periplasmatic
   Desmethylnoralfentanil (AM6) [cytosol] -> Desmethylnoralfentanil (AM6) [periplasm]

217. Desmethylnoralfentanil (AM6) diffusion extracellular to periplasm
   Desmethylnoralfentanil (AM6) [extracellular space] <-> Desmethylnoralfentanil (AM6) [periplasm]

218. Carboxylamiodarone Glucuronide (M19) diffusion extracellular to periplasm
   Carboxylamiodarone Glucuronide (M19) [extracellular space] <-> Carboxylamiodarone Glucuronide (M19) [periplasm]

219. Glucuronate transport in via proton symport Carboxylamiodarone Glucuronide (M19), periplasmatic
   Carboxylamiodarone Glucuronide (M19) [periplasm] + H+ [periplasm] -> Carboxylamiodarone Glucuronide (M19) [cytosol] + H+ [cytosol]

220. beta-glucuronidase reaction product export Carboxylamiodarone (M12), periplasmatic
   Carboxylamiodarone (M12) [cytosol] -> Carboxylamiodarone (M12) [periplasm]

221. Carboxylamiodarone (M12) diffusion extracellular to periplasm
   Carboxylamiodarone (M12) [extracellular space] <-> Carboxylamiodarone (M12) [periplasm]

222. Amiodarone Glucuronide (M16) diffusion extracellular to periplasm
   Amiodarone Glucuronide (M16) [extracellular space] <-> Amiodarone Glucuronide (M16) [periplasm]

223. Glucuronate transport in via proton symport Amiodarone Glucuronide (M16), periplasmatic
   Amiodarone Glucuronide (M16) [periplasm] + H+ [periplasm] -> Amiodarone Glucuronide (M16) [cytosol] + H+ [cytosol]

224. beta-glucuronidase reaction product export Amiodarone, periplasmatic
   Amiodarone [cytosol] -> Amiodarone [periplasm]

225. Amiodarone diffusion extracellular to periplasm
   Amiodarone [extracellular space] <-> Amiodarone [periplasm]

226. Amantadine M6 Glucuronide diffusion extracellular to periplasm
   Amantadine M6 Glucuronide [extracellular space] <-> Amantadine M6 Glucuronide [periplasm]

227. Glucuronate transport in via proton symport Amantadine M6 Glucuronide, periplasmatic
   Amantadine M6 Glucuronide [periplasm] + H+ [periplasm] -> Amantadine M6 Glucuronide [cytosol] + H+ [cytosol]

228. beta-glucuronidase reaction product export Oxidation Product Of M3 M6, periplasmatic
   Oxidation Product Of M3 M6 [cytosol] -> Oxidation Product Of M3 M6 [periplasm]

229. Oxidation Product Of M3 M6 diffusion extracellular to periplasm
   Oxidation Product Of M3 M6 [extracellular space] <-> Oxidation Product Of M3 M6 [periplasm]

230. 4-Aminobenzoylglycine Glucuronide diffusion extracellular to periplasm
   4-Aminobenzoylglycine Glucuronide [extracellular space] <-> 4-Aminobenzoylglycine Glucuronide [periplasm]

231. Glucuronate transport in via proton symport 4-Aminobenzoylglycine Glucuronide, periplasmatic
   4-Aminobenzoylglycine Glucuronide [periplasm] + H+ [periplasm] -> 4-Aminobenzoylglycine Glucuronide [cytosol] + H+ [cytosol]

232. beta-glucuronidase reaction product export 4-Aminobenzoylglycine, periplasmatic
   4-Aminobenzoylglycine [cytosol] -> 4-Aminobenzoylglycine [periplasm]

233. 4-Aminobenzoylglycine diffusion extracellular to periplasm
   4-Aminobenzoylglycine [extracellular space] <-> 4-Aminobenzoylglycine [periplasm]

234. L-arabinose diffusion extracellular to periplasm
   L-arabinose [extracellular space] <-> L-arabinose [periplasm]

235. L-arabinose transport via ABC system, periplasmatic, EC 3.6.3.17
   L-arabinose [periplasm] + ATP [cytosol] + H2O [cytosol] -> ADP [cytosol] + L-arabinose [cytosol] + H+ [cytosol] + phosphate [cytosol]

236. Arbutin diffusion extracellular to periplasm
   Arbutin [extracellular space] <-> Arbutin [periplasm]

237. arbutin transport via PEP:Pyr PTS, periplasmatic
   Arbutin [periplasm] + Phosphoenolpyruvate [cytosol] -> Arbutin 6-phosphate [cytosol] + Pyruvate [cytosol]

238. L-arginine diffusion extracellular to periplasm
   L-arginine [extracellular space] <-> L-arginine [periplasm]

239. Y+Lat2 Utilized Transport, periplasmatic
   L-arginine [periplasm] + Ornithine [cytosol] <-> L-arginine [cytosol] + Ornithine [periplasm]

240. ornithine transport via ABC system, periplasmatic, EC 3.6.3.21
   ATP [cytosol] + H2O [cytosol] + Ornithine [periplasm] -> ADP [cytosol] + H+ [cytosol] + Ornithine [cytosol] + phosphate [cytosol]

241. putrescine/ornithine antiporter, periplasmatic
   Ornithine [cytosol] + Putrescine [periplasm] <-> Ornithine [periplasm] + Putrescine [cytosol]

242. Ornithine diffusion extracellular to periplasm
   Ornithine [extracellular space] <-> Ornithine [periplasm]

243. putrescine excretion (cytosol to extracellular), periplasmatic
   Putrescine [cytosol] -> Putrescine [periplasm]

244. Putrescine-ABC transport, periplasmatic, EC 3.6.3.31
   ATP [cytosol] + H2O [cytosol] + Putrescine [periplasm] -> ADP [cytosol] + H+ [cytosol] + phosphate [cytosol] + Putrescine [cytosol]

245. putrescine transport in via proton symport, periplasmatic
   H+ [periplasm] + Putrescine [periplasm] -> H+ [cytosol] + Putrescine [cytosol]

246. Putrescine diffusion extracellular to periplasm
   Putrescine [extracellular space] <-> Putrescine [periplasm]

247. L-asparagine diffusion extracellular to periplasm
   L-asparagine [extracellular space] <-> L-asparagine [periplasm]

248. L-asparagine reversible transport via proton symport, periplasmatic
   L-asparagine [periplasm] + H+ [periplasm] <-> L-asparagine [cytosol] + H+ [cytosol]

249. L-aspartate diffusion extracellular to periplasm
   L-aspartate [extracellular space] <-> L-aspartate [periplasm]

250. L-aspartate transport via ABC system, periplasmatic, EC 3.6.3.21
   L-aspartate [periplasm] + ATP [cytosol] + H2O [cytosol] -> ADP [cytosol] + L-aspartate [cytosol] + H+ [cytosol] + phosphate [cytosol]

251. Aspartate transport via proton symport (2 H) irreversible, periplasmatic
   L-aspartate [periplasm] + 2 H+ [periplasm] -> L-aspartate [cytosol] + 2 H+ [cytosol]

252. L-asparate transport via proton symport (3 H), periplasmatic
   L-aspartate [periplasm] + 3 H+ [periplasm] -> L-aspartate [cytosol] + 3 H+ [cytosol]

253. beta-glucuronidase reaction product export atorvastatin-acid, periplasmatic
   atorvastatin-acid [cytosol] -> atorvastatin-acid [periplasm]

254. atorvastatin-acid diffusion extracellular to periplasm
   atorvastatin-acid [extracellular space] <-> atorvastatin-acid [periplasm]

255. atorvastatin-acyl-glucuronide / G2 diffusion extracellular to periplasm
   atorvastatin-acyl-glucuronide / G2 [extracellular space] <-> atorvastatin-acyl-glucuronide / G2 [periplasm]

256. Glucuronate transport in via proton symport atorvastatin-acyl-glucuronide / G2, periplasmatic
   atorvastatin-acyl-glucuronide / G2 [periplasm] + H+ [periplasm] -> atorvastatin-acyl-glucuronide / G2 [cytosol] + H+ [cytosol]

257. atorvastatin-ether-glucuronide -G1 diffusion extracellular to periplasm
   atorvastatin-ether-glucuronide -G1 [extracellular space] <-> atorvastatin-ether-glucuronide -G1 [periplasm]

258. Glucuronate transport in via proton symport atorvastatin-ether-glucuronide -G1, periplasmatic
   atorvastatin-ether-glucuronide -G1 [periplasm] + H+ [periplasm] -> atorvastatin-ether-glucuronide -G1 [cytosol] + H+ [cytosol]

259. atorvastatin-lactone-ether-glucuronide / G3 diffusion extracellular to periplasm
   atorvastatin-lactone-ether-glucuronide / G3 [extracellular space] <-> atorvastatin-lactone-ether-glucuronide / G3 [periplasm]

260. Glucuronate transport in via proton symport atorvastatin-lactone-ether-glucuronide / G3, periplasmatic
   atorvastatin-lactone-ether-glucuronide / G3 [periplasm] + H+ [periplasm] -> atorvastatin-lactone-ether-glucuronide / G3 [cytosol] + H+ [cytosol]

261. beta-glucuronidase reaction product export atorvastatin-lactone, periplasmatic
   atorvastatin-lactone [cytosol] -> atorvastatin-lactone [periplasm]

262. atorvastatin-lactone diffusion extracellular to periplasm
   atorvastatin-lactone [extracellular space] <-> atorvastatin-lactone [periplasm]

263. Bis-(P-Hydroxy-Phenyl)-Pyridyl-2-Methane Glucuronide diffusion extracellular to periplasm
   Bis-(P-Hydroxy-Phenyl)-Pyridyl-2-Methane Glucuronide [extracellular space] <-> Bis-(P-Hydroxy-Phenyl)-Pyridyl-2-Methane Glucuronide [periplasm]

264. Glucuronate transport in via proton symport Bis-(P-Hydroxy-Phenyl)-Pyridyl-2-Methane Glucuronide, periplasmatic
   Bis-(P-Hydroxy-Phenyl)-Pyridyl-2-Methane Glucuronide [periplasm] + H+ [periplasm] -> Bis-(P-Hydroxy-Phenyl)-Pyridyl-2-Methane Glucuronide [cytosol] + H+ [cytosol]

265. beta-glucuronidase reaction product export (Bis-(P-Hydroxyphenyl)-Pyridyl-2-Methane, periplasmatic
   (Bis-(P-Hydroxyphenyl)-Pyridyl-2-Methane [cytosol] -> (Bis-(P-Hydroxyphenyl)-Pyridyl-2-Methane [periplasm]

266. (Bis-(P-Hydroxyphenyl)-Pyridyl-2-Methane diffusion extracellular to periplasm
   (Bis-(P-Hydroxyphenyl)-Pyridyl-2-Methane [extracellular space] <-> (Bis-(P-Hydroxyphenyl)-Pyridyl-2-Methane [periplasm]

267. beta-glucuronidase reaction product export BILR 355, periplasmatic
   BILR 355 [cytosol] -> BILR 355 [periplasm]

268. BILR 355 diffusion extracellular to periplasm
   BILR 355 [extracellular space] <-> BILR 355 [periplasm]

269. BILR M10 diffusion extracellular to periplasm
   BILR M10 [extracellular space] <-> BILR M10 [periplasm]

270. Glucuronate transport in via proton symport BILR M10, periplasmatic
   BILR M10 [periplasm] + H+ [periplasm] -> BILR M10 [cytosol] + H+ [cytosol]

271. BILR M12 diffusion extracellular to periplasm
   BILR M12 [extracellular space] <-> BILR M12 [periplasm]

272. Glucuronate transport in via proton symport BILR M12, periplasmatic
   BILR M12 [periplasm] + H+ [periplasm] -> BILR M12 [cytosol] + H+ [cytosol]

273. beta-glucuronidase reaction product export BILR M14, periplasmatic
   BILR M14 [cytosol] -> BILR M14 [periplasm]

274. BILR M14 diffusion extracellular to periplasm
   BILR M14 [extracellular space] <-> BILR M14 [periplasm]

275. BILR M15 diffusion extracellular to periplasm
   BILR M15 [extracellular space] <-> BILR M15 [periplasm]

276. Glucuronate transport in via proton symport BILR M15, periplasmatic
   BILR M15 [periplasm] + H+ [periplasm] -> BILR M15 [cytosol] + H+ [cytosol]

277. BILR M16 diffusion extracellular to periplasm
   BILR M16 [extracellular space] <-> BILR M16 [periplasm]

278. Glucuronate transport in via proton symport BILR M16, periplasmatic
   BILR M16 [periplasm] + H+ [periplasm] -> BILR M16 [cytosol] + H+ [cytosol]

279. beta-glucuronidase reaction product export BILR M7, periplasmatic
   BILR M7 [cytosol] -> BILR M7 [periplasm]

280. BILR M7 diffusion extracellular to periplasm
   BILR M7 [extracellular space] <-> BILR M7 [periplasm]

281. Bosentan Glucuronide diffusion extracellular to periplasm
   Bosentan Glucuronide [extracellular space] <-> Bosentan Glucuronide [periplasm]

282. Glucuronate transport in via proton symport Bosentan Glucuronide, periplasmatic
   Bosentan Glucuronide [periplasm] + H+ [periplasm] -> Bosentan Glucuronide [cytosol] + H+ [cytosol]

283. beta-glucuronidase reaction product export Bosentan, periplasmatic
   Bosentan [cytosol] -> Bosentan [periplasm]

284. Bosentan diffusion extracellular to periplasm
   Bosentan [extracellular space] <-> Bosentan [periplasm]

285. Biotin diffusion extracellular to periplasm
   Biotin [extracellular space] <-> Biotin [periplasm]

286. Biotin uptake via permease (reversible), periplasmatic
   Biotin [periplasm] <-> Biotin [cytosol]

287. butanesulfonate diffusion extracellular to periplasm
   butanesulfonate [extracellular space] <-> butanesulfonate [periplasm]

288. butanesulfonate transport via ABC system, periplasmatic
   ATP [cytosol] + butanesulfonate [periplasm] + H2O [cytosol] -> ADP [cytosol] + butanesulfonate [cytosol] + H+ [cytosol] + phosphate [cytosol]

289. butyrate diffusion extracellular to periplasm
   Butyrate [extracellular space] <-> Butyrate [periplasm]

290. Butyrate Transport via Proton Symport, Reversible, periplasmatic
   Butyrate [periplasm] + H+ [periplasm] <-> Butyrate [cytosol] + H+ [cytosol]

291. Benzamide transport via proton symport, periplasm
   Benzamide [periplasm] + H+ [periplasm] <-> Benzamide [cytosol] + H+ [cytosol]

292. Benzoic Acid Glucuronide diffusion extracellular to periplasm
   Benzoic Acid Glucuronide [extracellular space] <-> Benzoic Acid Glucuronide [periplasm]

293. Glucuronate transport in via proton symport Benzoic Acid Glucuronide, periplasmatic
   Benzoic Acid Glucuronide [periplasm] + H+ [periplasm] -> Benzoic Acid Glucuronide [cytosol] + H+ [cytosol]

294. beta-glucuronidase reaction product export Benzoate, periplasmatic
   benzoate [cytosol] -> benzoate [periplasm]

295. benzoate diffusion extracellular to periplasm
   benzoate [extracellular space] <-> benzoate [periplasm]

296. chenodeoxycholate diffusion extracellular to periplasm
   chenodeoxycholate [extracellular space] <-> chenodeoxycholate [periplasm]

297. Bile acid transport, chenodeoxycholate, periplasmatic
   chenodeoxycholate [periplasm] + H+ [periplasm] <-> chenodeoxycholate [cytosol] + H+ [cytosol]

298. calcium(2+) diffusion extracellular to periplasm, EC 3.6.3.8
   calcium(2+) [extracellular space] <-> calcium(2+) [periplasm]

299. Calcium transport via proton antiport, irreversible, periplasmatic
   calcium(2+) [periplasm] + H+ [cytosol] -> calcium(2+) [cytosol] + H+ [periplasm]

300. S-carboxy ibuprofen glucuronide diffusion extracellular to periplasm
   S-carboxy ibuprofen glucuronide [extracellular space] <-> S-carboxy ibuprofen glucuronide [periplasm]

301. Glucuronate transport in via proton symport (in),S-carboxy ibuprofen glucuronide, periplasmatic
   S-carboxy ibuprofen glucuronide [periplasm] + H+ [periplasm] -> S-carboxy ibuprofen glucuronide [cytosol] + H+ [cytosol]

302. beta-glucuronidase reaction product export,S-carboxy ibuprofen, periplasmatic
   S-carboxy ibuprofen [cytosol] -> S-carboxy ibuprofen [periplasm]

303. S-carboxy ibuprofen diffusion extracellular to periplasm
   S-carboxy ibuprofen [extracellular space] <-> S-carboxy ibuprofen [periplasm]

304. Cob(I)alamin diffusion extracellular to periplasm
   Cob(I)alamin [extracellular space] <-> Cob(I)alamin [periplasm]

305. Cob(1)alamin transport via ABC system, periplasmatic, EC 3.6.3.33
   ATP [cytosol] + Cob(I)alamin [periplasm] + H2O [cytosol] -> ADP [cytosol] + Cob(I)alamin [cytosol] + H+ [cytosol] + phosphate [cytosol]

306. Cobalamin secretion, periplasmatic
   Cob(I)alamin [cytosol] -> Cob(I)alamin [periplasm]

307. Cob(II)alamin diffusion extracellular to periplasm
   Cob(II)alamin [extracellular space] <-> Cob(II)alamin [periplasm]

308. Cob(II)alamin transport via ABC system, periplasmatic
   ATP [cytosol] + Cob(II)alamin [periplasm] + H2O [cytosol] -> ADP [cytosol] + Cob(II)alamin [cytosol] + H+ [cytosol] + phosphate [cytosol]

309. Carbamazepine Glucuronide diffusion extracellular to periplasm
   Carbamazepine Glucuronide [extracellular space] <-> Carbamazepine Glucuronide [periplasm]

310. Glucuronate transport in via proton symport Carbamazepine Glucuronide, periplasmatic
   Carbamazepine Glucuronide [periplasm] + H+ [periplasm] -> Carbamazepine Glucuronide [cytosol] + H+ [cytosol]

311. beta-glucuronidase reaction product export Carbamazepine, periplasmatic
   Carbamazepine [cytosol] -> Carbamazepine [periplasm]

312. Carbamazepine diffusion extracellular to periplasm
   Carbamazepine [extracellular space] <-> Carbamazepine [periplasm]

313. cadmium transport out via ABC system, periplasmatic
   ATP [cytosol] + Cadmium [cytosol] + H2O [cytosol] -> ADP [cytosol] + Cadmium [periplasm] + H+ [cytosol] + phosphate [cytosol]

314. Cadmium diffusion extracellular to periplasm
   Cadmium [extracellular space] <-> Cadmium [periplasm]

315. CD6168 Glucuronide diffusion extracellular to periplasm
   CD6168 Glucuronide [extracellular space] <-> CD6168 Glucuronide [periplasm]

316. Glucuronate transport in via proton symport CD6168 Glucuronide, periplasmatic
   CD6168 Glucuronide [periplasm] + H+ [periplasm] -> CD6168 Glucuronide [cytosol] + H+ [cytosol]

317. beta-glucuronidase reaction product export CD6168, periplasmatic
   CD6168 [cytosol] -> CD6168 [periplasm]

318. CD6168 diffusion extracellular to periplasm
   CD6168 [extracellular space] <-> CD6168 [periplasm]

319. cellobiose diffusion extracellular to periplasm
   cellobiose [extracellular space] <-> cellobiose [periplasm]

320. cellobiose transport via PEPPyr PTS, periplasmatic
   cellobiose [periplasm] + Phosphoenolpyruvate [cytosol] -> 6-Phospho-beta-D-glucosyl-(1,4)-D-glucose [cytosol] + Pyruvate [cytosol]

321. L-cysteinylglycine diffusion extracellular to periplasm
   L-cysteinylglycine [extracellular space] <-> L-cysteinylglycine [periplasm]

322. L-cysteinylglycine transport via ABC system, periplasmatic
   ATP [cytosol] + L-cysteinylglycine [periplasm] + H2O [cytosol] -> ADP [cytosol] + L-cysteinylglycine [cytosol] + H+ [cytosol] + phosphate [cytosol]

323. Chloramphenicol 3-Glucuronide diffusion extracellular to periplasm
   Chloramphenicol 3-Glucuronide [extracellular space] <-> Chloramphenicol 3-Glucuronide [periplasm]

324. Glucuronate transport in via proton symport Chloramphenicol 3-Glucuronide, periplasmatic
   Chloramphenicol 3-Glucuronide [periplasm] + H+ [periplasm] -> Chloramphenicol 3-Glucuronide [cytosol] + H+ [cytosol]

325. beta-glucuronidase reaction product export Chloramphenicol, periplasmatic
   Chloramphenicol [cytosol] -> Chloramphenicol [periplasm]

326. Chloramphenicol diffusion extracellular to periplasm
   Chloramphenicol [extracellular space] <-> Chloramphenicol [periplasm]

327. Cholate diffusion extracellular to periplasm
   Cholate [extracellular space] <-> Cholate [periplasm]

328. Bile acid transport, cholate, periplasmatic
   Cholate [periplasm] + H+ [periplasm] <-> Cholate [cytosol] + H+ [cytosol]

329. Choline diffusion extracellular to periplasm
   Choline [extracellular space] <-> Choline [periplasm]

330. choline transport via proton symport, reversible, periplasmatic
   Choline [periplasm] + H+ [periplasm] <-> Choline [cytosol] + H+ [cytosol]

331. Citrate diffusion extracellular to periplasm
   Citrate [extracellular space] <-> Citrate [periplasm]

332. Citrate transport via succinate antiport, periplasmatic
   Citrate [periplasm] + Succinate [cytosol] <-> Citrate [cytosol] + Succinate [periplasm]

333. succinate transport via proton symport (2 H), periplasmatic
   2 H+ [periplasm] + Succinate [periplasm] -> 2 H+ [cytosol] + Succinate [cytosol]

334. Succinate transport via diffusion, periplasmatic
   Succinate [cytosol] <-> Succinate [periplasm]

335. Succintate transport via proton symport (3 H), periplasmatic
   3 H+ [periplasm] + Succinate [periplasm] -> 3 H+ [cytosol] + Succinate [cytosol]

336. Succinate diffusion extracellular to periplasm
   Succinate [extracellular space] <-> Succinate [periplasm]

337. iron (III) dicitrate transport via ABC system, periplasmatic
   ATP [cytosol] + 2 Citrate [periplasm] + Fe3+ [periplasm] + H2O [cytosol] -> ADP [cytosol] + 2 Citrate [cytosol] + Fe3+ [cytosol] + H+ [cytosol] + phosphate [cytosol]

338. Carboxycelecoxib Glucuronide diffusion extracellular to periplasm
   Carboxycelecoxib Glucuronide [extracellular space] <-> Carboxycelecoxib Glucuronide [periplasm]

339. Glucuronate transport in via proton symport Carboxycelecoxib Glucuronide, periplasmatic
   Carboxycelecoxib Glucuronide [periplasm] + H+ [periplasm] -> Carboxycelecoxib Glucuronide [cytosol] + H+ [cytosol]

340. beta-glucuronidase reaction product export Carboxycelecoxib, periplasmatic
   Carboxycelecoxib [cytosol] -> Carboxycelecoxib [periplasm]

341. Carboxycelecoxib diffusion extracellular to periplasm
   Carboxycelecoxib [extracellular space] <-> Carboxycelecoxib [periplasm]

342. Celecoxib Glucuronide diffusion extracellular to periplasm
   Celecoxib Glucuronide [extracellular space] <-> Celecoxib Glucuronide [periplasm]

343. Glucuronate transport in via proton symport Celecoxib Glucuronide, periplasmatic
   Celecoxib Glucuronide [periplasm] + H+ [periplasm] -> Celecoxib Glucuronide [cytosol] + H+ [cytosol]

344. beta-glucuronidase reaction product export Celecoxib, periplasmatic
   Celecoxib [cytosol] -> Celecoxib [periplasm]

345. Celecoxib diffusion extracellular to periplasm
   Celecoxib [extracellular space] <-> Celecoxib [periplasm]

346. beta-glucuronidase reaction product export Clopidogrel Carboxylic Acid, periplasmatic
   Clopidogrel Carboxylic Acid [cytosol] -> Clopidogrel Carboxylic Acid [periplasm]

347. Clopidogrel Carboxylic Acid diffusion extracellular to periplasm
   Clopidogrel Carboxylic Acid [extracellular space] <-> Clopidogrel Carboxylic Acid [periplasm]

348. Clopidogrel Acyl-Beta-D-Glucuronide diffusion extracellular to periplasm
   Clopidogrel Acyl-Beta-D-Glucuronide [extracellular space] <-> Clopidogrel Acyl-Beta-D-Glucuronide [periplasm]

349. Glucuronate transport in via proton symport Clopidogrel Acyl-Beta-D-Glucuronide, periplasmatic
   Clopidogrel Acyl-Beta-D-Glucuronide [periplasm] + H+ [periplasm] -> Clopidogrel Acyl-Beta-D-Glucuronide [cytosol] + H+ [cytosol]

350. Chloride diffusion extracellular to periplasm
   Chloride [extracellular space] <-> Chloride [periplasm]

351. Major Facilitator(MFS) TCDB:2.A.1.14.6, periplasmatic
   Chloride [periplasm] <-> Chloride [cytosol]

352. carbon dioxide diffusion extracellular to periplasm
   CO2 [extracellular space] <-> CO2 [periplasm]

353. CO2 Transporter via Diffusion, periplasmatic
   CO2 [periplasm] <-> CO2 [cytosol]

354. Co2+ diffusion extracellular to periplasm
   Co2+ [extracellular space] <-> Co2+ [periplasm]

355. cobalt transport in/out via permease (no H+), periplasmatic
   Co2+ [cytosol] <-> Co2+ [periplasm]

356. L-Carnitine diffusion extracellular to periplasm
   L-Carnitine [extracellular space] <-> L-Carnitine [periplasm]

357. Carnitine/butyrobetaine antiporter, periplasmatic
   L-Carnitine [periplasm] + gamma-butyrobetaine [cytosol] <-> L-Carnitine [cytosol] + gamma-butyrobetaine [periplasm]

358. gamma-butyrobetaine diffusion extracellular to periplasm
   gamma-butyrobetaine [extracellular space] <-> gamma-butyrobetaine [periplasm]

359. beta-glucuronidase reaction product export cerivastatin-M1, periplasmatic
   cerivastatin-M1 [cytosol] -> cerivastatin-M1 [periplasm]

360. cerivastatin-M1 diffusion extracellular to periplasm
   cerivastatin-M1 [extracellular space] <-> cerivastatin-M1 [periplasm]

361. beta-glucuronidase reaction product export cerivastatin-M23, periplasmatic
   cerivastatin-M23 [cytosol] -> cerivastatin-M23 [periplasm]

362. cerivastatin-M23 diffusion extracellular to periplasm
   cerivastatin-M23 [extracellular space] <-> cerivastatin-M23 [periplasm]

363. cytosine diffusion extracellular to periplasm
   cytosine [extracellular space] <-> cytosine [periplasm]

364. cytosine transport in via proton symport, periplasmatic
   cytosine [periplasm] + H+ [periplasm] -> cytosine [cytosol] + H+ [cytosol]

365. crotonobetaine diffusion extracellular to periplasm
   crotonobetaine [extracellular space] <-> crotonobetaine [periplasm]

366. Crotonobetaine transport, periplasmatic
   crotonobetaine [cytosol] -> crotonobetaine [periplasm]

367. Cu2+ diffusion extracellular to periplasm
   Cu2+ [extracellular space] <-> Cu2+ [periplasm]

368. Copper transport via ABC system, periplasmatic
   ATP [cytosol] + Cu2+ [periplasm] + H2O [cytosol] -> ADP [cytosol] + Cu2+ [cytosol] + H+ [cytosol] + phosphate [cytosol]

369. Copper export via ATPase, periplasmatic
   ATP [cytosol] + Cu2+ [cytosol] + H2O [cytosol] -> ADP [cytosol] + Cu2+ [periplasm] + H+ [cytosol] + phosphate [cytosol]

370. cerivastatin-M1-glucuronide diffusion extracellular to periplasm
   cerivastatin-M1-glucuronide [extracellular space] <-> cerivastatin-M1-glucuronide [periplasm]

371. Glucuronate transport in via proton symport cerivastatin-M1-glucuronide, periplasmatic
   cerivastatin-M1-glucuronide [periplasm] + H+ [periplasm] -> cerivastatin-M1-glucuronide [cytosol] + H+ [cytosol]

372. cerivastatin-M23-glucuronide diffusion extracellular to periplasm
   cerivastatin-M23-glucuronide [extracellular space] <-> cerivastatin-M23-glucuronide [periplasm]

373. Glucuronate transport in via proton symport cerivastatin-M23-glucuronide, periplasmatic
   cerivastatin-M23-glucuronide [periplasm] + H+ [periplasm] -> cerivastatin-M23-glucuronide [cytosol] + H+ [cytosol]

374. Cytidine diffusion extracellular to periplasm
   Cytidine [extracellular space] <-> Cytidine [periplasm]

375. Cytidine Transport in via Proton Symport, Reversible, periplasmatic
   Cytidine [periplasm] + H+ [periplasm] <-> Cytidine [cytosol] + H+ [cytosol]

376. Deaminated Amiodarone Glucuronide (M14) diffusion extracellular to periplasm
   Deaminated Amiodarone Glucuronide (M14) [extracellular space] <-> Deaminated Amiodarone Glucuronide (M14) [periplasm]

377. Glucuronate transport in via proton symport Deaminated Amiodarone Glucuronide (M14), periplasmatic
   Deaminated Amiodarone Glucuronide (M14) [periplasm] + H+ [periplasm] -> Deaminated Amiodarone Glucuronide (M14) [cytosol] + H+ [cytosol]

378. beta-glucuronidase reaction product export Deaminated Amiodarone (M5), periplasmatic
   Deaminated Amiodarone (M5) [cytosol] -> Deaminated Amiodarone (M5) [periplasm]

379. Deaminated Amiodarone (M5) diffusion extracellular to periplasm
   Deaminated Amiodarone (M5) [extracellular space] <-> Deaminated Amiodarone (M5) [periplasm]

380. 2-deoxyadenosine diffusion extracellular to periplasm
   2-deoxyadenosine [extracellular space] <-> 2-deoxyadenosine [periplasm]

381. deoxyadenosine transport in via proton symport reversible, periplasmatic
   2-deoxyadenosine [periplasm] + H+ [periplasm] <-> 2-deoxyadenosine [cytosol] + H+ [cytosol]

382. Diclofenac Acyl Glucuronide diffusion extracellular to periplasm
   Diclofenac Acyl Glucuronide [extracellular space] <-> Diclofenac Acyl Glucuronide [periplasm]

383. Glucuronate transport in via proton symport Diclofenac Acyl Glucuronide, periplasmatic
   Diclofenac Acyl Glucuronide [periplasm] + H+ [periplasm] -> Diclofenac Acyl Glucuronide [cytosol] + H+ [cytosol]

384. beta-glucuronidase reaction product export Diclofenac, periplasmatic
   Diclofenac [cytosol] -> Diclofenac [periplasm]

385. Diclofenac diffusion extracellular to periplasm
   Diclofenac [extracellular space] <-> Diclofenac [periplasm]

386. deoxycholic acid diffusion extracellular to periplasm
   deoxycholic acid [extracellular space] <-> deoxycholic acid [periplasm]

387. Deoxycytidine diffusion extracellular to periplasm
   Deoxycytidine [extracellular space] <-> Deoxycytidine [periplasm]

388. deoxycytidine transport in via proton symport reversible, periplasmatic
   Deoxycytidine [periplasm] + H+ [periplasm] <-> Deoxycytidine [cytosol] + H+ [cytosol]

389. Di-N-Desethylamiodarone Glucuronide Conjugate (DDEA_Glc)  diffusion extracellular to periplasm
   Di-N-Desethylamiodarone Glucuronide Conjugate (DDEA_Glc) [extracellular space] <-> Di-N-Desethylamiodarone Glucuronide Conjugate (DDEA_Glc) [periplasm]

390. Glucuronate transport in via proton symport Di-N-Desethylamiodarone Glucuronide Conjugate (DDEA_Glc), periplasmatic
   Di-N-Desethylamiodarone Glucuronide Conjugate (DDEA_Glc) [periplasm] + H+ [periplasm] -> Di-N-Desethylamiodarone Glucuronide Conjugate (DDEA_Glc) [cytosol] + H+ [cytosol]

391. beta-glucuronidase reaction product export Di-N-Desethylamiodarone (DDEA), periplasmatic
   Di-N-Desethylamiodarone (DDEA) [cytosol] -> Di-N-Desethylamiodarone (DDEA) [periplasm]

392. Di-N-Desethylamiodarone (DDEA)  diffusion extracellular to periplasm
   Di-N-Desethylamiodarone (DDEA) [extracellular space] <-> Di-N-Desethylamiodarone (DDEA) [periplasm]

393. Desmethylastemozole Glucuronide diffusion extracellular to periplasm
   Desmethylastemozole Glucuronide [extracellular space] <-> Desmethylastemozole Glucuronide [periplasm]

394. Glucuronate transport in via proton symport Desmethylastemozole Glucuronide, periplasmatic
   Desmethylastemozole Glucuronide [periplasm] + H+ [periplasm] -> Desmethylastemozole Glucuronide [cytosol] + H+ [cytosol]

395. beta-glucuronidase reaction product export Desmethylastemizole, periplasmatic
   Desmethylastemizole [cytosol] -> Desmethylastemizole [periplasm]

396. Desmethylastemizole diffusion extracellular to periplasm
   Desmethylastemizole [extracellular space] <-> Desmethylastemizole [periplasm]

397. Gemcitabine diffusion extracellular to periplasm
   Gemcitabine [extracellular space] <-> Gemcitabine [periplasm]

398. Cytidine Deaminase (Gemcitabine), periplasmatic
   Gemcitabine + H2O + H+ -> 2,2-Difluorodeoxyuridine + Ammonium  (periplasm)

399. 2,2-Difluorodeoxyuridine diffusion extracellular to periplasm
   2,2-Difluorodeoxyuridine [extracellular space] <-> 2,2-Difluorodeoxyuridine [periplasm]

400. glycochenodeoxycholate diffusion extracellular to periplasm
   glycochenodeoxycholate [extracellular space] <-> glycochenodeoxycholate [periplasm]

401. Deoxyguanosine diffusion extracellular to periplasm
   Deoxyguanosine [extracellular space] <-> Deoxyguanosine [periplasm]

402. deoxyguanosine transport in via proton symport, periplasmatic
   Deoxyguanosine [periplasm] + H+ [periplasm] -> Deoxyguanosine [cytosol] + H+ [cytosol]

403. 5,6-Dihydro-5-fluorouracil diffusion extracellular to periplasm
   5,6-Dihydro-5-fluorouracil [extracellular space] <-> 5,6-Dihydro-5-fluorouracil [periplasm]

404. 5,6-Dihydro 5-Fluoro Uracil Transport via Faciliated Diffusion, periplasmatic
   5,6-Dihydro-5-fluorouracil [periplasm] <-> 5,6-Dihydro-5-fluorouracil [cytosol]

405. Digoxin 16-Glucuronide diffusion extracellular to periplasm
   Digoxin 16-Glucuronide [extracellular space] <-> Digoxin 16-Glucuronide [periplasm]

406. Glucuronate transport in via proton symport Digoxin 16-Glucuronide, periplasmatic
   Digoxin 16-Glucuronide [periplasm] + H+ [periplasm] -> Digoxin 16-Glucuronide [cytosol] + H+ [cytosol]

407. beta-glucuronidase reaction product export Digoxin, periplasmatic
   Digoxin [cytosol] -> Digoxin [periplasm]

408. Digoxin diffusion extracellular to periplasm
   Digoxin [extracellular space] <-> Digoxin [periplasm]

409. Deoxyinosine diffusion extracellular to periplasm
   Deoxyinosine [extracellular space] <-> Deoxyinosine [periplasm]

410. deoxyinosine transport in via proton symport, periplasmatic
   Deoxyinosine [periplasm] + H+ [periplasm] -> Deoxyinosine [cytosol] + H+ [cytosol]

411. Deleobuvir Glucuronide diffusion extracellular to periplasm
   Deleobuvir Glucuronide [extracellular space] <-> Deleobuvir Glucuronide [periplasm]

412. Glucuronate transport in via proton symport Deleobuvir Glucuronide, periplasmatic
   Deleobuvir Glucuronide [periplasm] + H+ [periplasm] -> Deleobuvir Glucuronide [cytosol] + H+ [cytosol]

413. beta-glucuronidase reaction product export Deleobuvir, periplasmatic
   Deleobuvir [cytosol] -> Deleobuvir [periplasm]

414. Deleobuvir diffusion extracellular to periplasm
   Deleobuvir [extracellular space] <-> Deleobuvir [periplasm]

415. Dimethylamine diffusion extracellular to periplasm
   Dimethylamine [extracellular space] <-> Dimethylamine [periplasm]

416. Dimethylamine transport via proton symport, reversible, periplasmatic
   Dimethylamine [periplasm] + H+ [periplasm] <-> Dimethylamine [cytosol] + H+ [cytosol]

417. Dimethyl sulfoxide diffusion extracellular to periplasm
   Dimethyl sulfoxide [extracellular space] <-> Dimethyl sulfoxide [periplasm]

418. Dimethyl sulfide diffusion extracellular to periplasm
   Dimethyl sulfide [extracellular space] <-> Dimethyl sulfide [periplasm]

419. beta-glucuronidase reaction product export 5-O-Desmethyl Donepezil, periplasmatic
   5-O-Desmethyl Donepezil [cytosol] -> 5-O-Desmethyl Donepezil [periplasm]

420. 5-O-Desmethyl Donepezil diffusion extracellular to periplasm
   5-O-Desmethyl Donepezil [extracellular space] <-> 5-O-Desmethyl Donepezil [periplasm]

421. beta-glucuronidase reaction product export 6-O-Desmethyldonepezil, periplasmatic
   6-O-Desmethyldonepezil [cytosol] -> 6-O-Desmethyldonepezil [periplasm]

422. 6-O-Desmethyldonepezil diffusion extracellular to periplasm
   6-O-Desmethyldonepezil [extracellular space] <-> 6-O-Desmethyldonepezil [periplasm]

423. Donepezil Metabolite M11 diffusion extracellular to periplasm
   Donepezil Metabolite M11 [extracellular space] <-> Donepezil Metabolite M11 [periplasm]

424. Glucuronate transport in via proton symport Donepezil Metabolite M11, periplasmatic
   Donepezil Metabolite M11 [periplasm] + H+ [periplasm] -> Donepezil Metabolite M11 [cytosol] + H+ [cytosol]

425. Donepezil Metabolite M12 diffusion extracellular to periplasm
   Donepezil Metabolite M12 [extracellular space] <-> Donepezil Metabolite M12 [periplasm]

426. Glucuronate transport in via proton symport Donepezil Metabolite M12, periplasmatic
   Donepezil Metabolite M12 [periplasm] + H+ [periplasm] -> Donepezil Metabolite M12 [cytosol] + H+ [cytosol]

427. Donepezil Metabolite M13 diffusion extracellular to periplasm
   Donepezil Metabolite M13 [extracellular space] <-> Donepezil Metabolite M13 [periplasm]

428. Glucuronate transport in via proton symport Donepezil Metabolite M13, periplasmatic
   Donepezil Metabolite M13 [periplasm] + H+ [periplasm] -> Donepezil Metabolite M13 [cytosol] + H+ [cytosol]

429. Donepezil Metabolite M14 diffusion extracellular to periplasm
   Donepezil Metabolite M14 [extracellular space] <-> Donepezil Metabolite M14 [periplasm]

430. Glucuronate transport in via proton symport Donepezil Metabolite M14, periplasmatic
   Donepezil Metabolite M14 [periplasm] + H+ [periplasm] -> Donepezil Metabolite M14 [cytosol] + H+ [cytosol]

431. beta-glucuronidase reaction product export Donepezil Metabolite M9, periplasmatic
   Donepezil Metabolite M9 [cytosol] -> Donepezil Metabolite M9 [periplasm]

432. Donepezil Metabolite M9 diffusion extracellular to periplasm
   Donepezil Metabolite M9 [extracellular space] <-> Donepezil Metabolite M9 [periplasm]

433. Etravarine Dihydroxylated Glucuronide diffusion extracellular to periplasm
   Etravarine Dihydroxylated Glucuronide [extracellular space] <-> Etravarine Dihydroxylated Glucuronide [periplasm]

434. Glucuronate transport in via proton symport Etravarine Dihydroxylated Glucuronide, periplasmatic
   Etravarine Dihydroxylated Glucuronide [periplasm] + H+ [periplasm] -> Etravarine Dihydroxylated Glucuronide [cytosol] + H+ [cytosol]

435. beta-glucuronidase reaction product export Etravarine Dihydroxylated (M4  M5  M6), periplasmatic
   Etravarine Dihydroxylated (M4, M5, M6) [cytosol] -> Etravarine Dihydroxylated (M4, M5, M6) [periplasm]

436. Etravarine Dihydroxylated (M4, M5, M6) diffusion extracellular to periplasm
   Etravarine Dihydroxylated (M4, M5, M6) [extracellular space] <-> Etravarine Dihydroxylated (M4, M5, M6) [periplasm]

437. Dihydroxyvoriconazole Glucuronide diffusion extracellular to periplasm
   Dihydroxyvoriconazole Glucuronide [extracellular space] <-> Dihydroxyvoriconazole Glucuronide [periplasm]

438. Glucuronate transport in via proton symport Dihydroxyvoriconazole Glucuronide, periplasmatic
   Dihydroxyvoriconazole Glucuronide [periplasm] + H+ [periplasm] -> Dihydroxyvoriconazole Glucuronide [cytosol] + H+ [cytosol]

439. beta-glucuronidase reaction product export Dihydroxyvoriconazole, periplasmatic
   Dihydroxyvoriconazole [cytosol] -> Dihydroxyvoriconazole [periplasm]

440. Dihydroxyvoriconazole diffusion extracellular to periplasm
   Dihydroxyvoriconazole [extracellular space] <-> Dihydroxyvoriconazole [periplasm]

441. 2-deoxy-D-ribose diffusion extracellular to periplasm
   2-deoxy-D-ribose [extracellular space] <-> 2-deoxy-D-ribose [periplasm]

442. Deoxyribose transport via ABC system, periplasmatic
   ATP [cytosol] + 2-deoxy-D-ribose [periplasm] + H2O [cytosol] -> ADP [cytosol] + 2-deoxy-D-ribose [cytosol] + H+ [cytosol] + phosphate [cytosol]

443. Deoxyuridine diffusion extracellular to periplasm
   Deoxyuridine [extracellular space] <-> Deoxyuridine [periplasm]

444. deoxyuridine transport in via proton symport, periplasmatic
   Deoxyuridine [periplasm] + H+ [periplasm] -> Deoxyuridine [cytosol] + H+ [cytosol]